Pathway: Biosynthesis of nucleotide sugars - Candidatus Ponderosibacter sp. Uisw_141_02
KEGG pathway pond01250
Organism: Candidatus Ponderosibacter sp. Uisw_141_02 (Prokaryotes > Bacteria > Alphaproteobacteria > Ponderosibacter)
Derived from the reference map by orthology, which does not show that the pathway is active here.
Only part of this genome's gene assignments is listed here.
Class: Pathway map

[UDP-MurNAc biosynthesis, Fru-6P => UDP-MurNAc (module M00995, complete in this genome)]
Step 1: D-Fructose 6-phosphate => D-Glucosamine 6-phosphate. L-Glutamine + D-Fructose 6-phosphate <=> L-Glutamate + D-Glucosamine 6-phosphate (R00768, EC 2.6.1.16). Catalysed by glutamine---fructose-6-phosphate transaminase (isomerizing): glmS (ABXT40_07060).
Step 2: D-Glucosamine 6-phosphate => alpha-D-Glucosamine 1-phosphate. Reaction R02060.
Step 3: alpha-D-Glucosamine 1-phosphate => N-Acetyl-alpha-D-glucosamine 1-phosphate. Acetyl-CoA + alpha-D-Glucosamine 1-phosphate <=> CoA + N-Acetyl-alpha-D-glucosamine 1-phosphate (R05332, EC 2.3.1.157). Catalysed by bifunctional UDP-N-acetylglucosamine pyrophosphorylase / glucosamine-1-phosphate N-acetyltransferase: glmU (ABXT40_07065).
Step 4: N-Acetyl-alpha-D-glucosamine 1-phosphate => UDP-N-acetyl-alpha-D-glucosamine. UTP + N-Acetyl-alpha-D-glucosamine 1-phosphate <=> Diphosphate + UDP-N-acetyl-alpha-D-glucosamine (R00416, EC 2.7.7.23). Catalysed by bifunctional UDP-N-acetylglucosamine pyrophosphorylase / glucosamine-1-phosphate N-acetyltransferase: glmU.
Step 5: UDP-N-acetyl-alpha-D-glucosamine => UDP-N-acetyl-3-(1-carboxyvinyl)-D-glucosamine. Phosphoenolpyruvate + UDP-N-acetyl-alpha-D-glucosamine <=> UDP-N-acetyl-3-(1-carboxyvinyl)-D-glucosamine + Orthophosphate (R00660, EC 2.5.1.7). Catalysed by UDP-N-acetylglucosamine 1-carboxyvinyltransferase: murA (ABXT40_01160).
Step 6: UDP-N-acetyl-3-(1-carboxyvinyl)-D-glucosamine => UDP-N-acetylmuramate. Reaction R03191 or R03192.

[Further reactions]
- D-Arabinose 5-phosphate => 3-Deoxy-D-manno-octulosonate 8-phosphate. 3-Deoxy-D-manno-octulosonate 8-phosphate + Orthophosphate <=> Phosphoenolpyruvate + D-Arabinose 5-phosphate + H2O (R03254, EC 2.5.1.55). Catalysed by 2-dehydro-3-deoxyphosphooctonate aldolase (KDO 8-P synthase): kdsA (ABXT40_05010).
- alpha-D-Glucose => alpha-D-Glucose 6-phosphate. ATP + alpha-D-Glucose <=> ADP + alpha-D-Glucose 6-phosphate (R01786, EC 2.7.1.2). Catalysed by glucokinase: ABXT40_09915.
- alpha-D-Glucose 6-phosphate <=> D-Fructose 6-phosphate (R13199, EC 5.3.1.9). Catalysed by glucose-6-phosphate isomerase: pgi (ABXT40_00480).

[Modules complete in this genome]
- UDP-GlcNAc biosynthesis, prokaryotes, Fru-6P => UDP-GlcNAc (M00909)
- UDP-MurNAc biosynthesis, Fru-6P => UDP-MurNAc (M00995)
